One subsystem of AGORA2 Lactobacillus rhamnosus GG ATCC 53103, a genome-scale metabolic model of Lactobacillus rhamnosus GG ATCC 53103, version 2.01: 116 reactions and 19 genes.
Reactions are grouped by the subsystem they have in other AGORA2 strains.

- 14-methyl-hexa-decanoyl-ACP + CoA ⇌ acyl carrier protein + fa12coa,Anteiso-C17:0 CoA Anteisoheptadecanoyl-CoA in the cytoplasm. 14-methyl-hexa-decanoyl-ACP[acyl-carrier-protein] transferase (EC 2.3.1.180), encoded by 568703.33.peg.2129.
- 2-methylbutanoyl-CoA(4-) + acyl carrier protein ⇌ 2-methylbutanoyl-ACP,2-methylbutyryl-ACP + CoA in the cytoplasm. 2-methylbutanoyl-CoA[acyl-carrier-protein] transferase (EC 2.3.1.180), encoded by 568703.33.peg.2129.
- 12-methyl-tetra-decanoyl-ACP + CoA ⇌ acyl carrier protein + fa4coa,Anteiso-C15:0 CoA Anteisopentadecanoyl-CoA in the cytoplasm. 12-methyl-tetra-decanoyl-ACP[acyl-carrier-protein] transferase (EC 2.3.1.180), encoded by 568703.33.peg.2129.
- acyl carrier protein + isobutyryl-CoA(4-) ⇌ 2-methylpropionyl-ACP,isobutyryl-ACP + CoA in the cytoplasm. 2-methylpropionyl-CoA[acyl-carrier-protein] transferase (EC 2.3.1.180), encoded by 568703.33.peg.2129.
- 14-methyl-pentadecanoyl-ACP + CoA ⇌ acyl carrier protein + fa6coa,Iso-C16:0 CoA Isohexadecanoyl-CoA in the cytoplasm. 14-methyl-pentadecanoyl-ACP[acyl-carrier-protein] transferase (EC 2.3.1.180), encoded by 568703.33.peg.2129.
- 15-methyl-hexa-decanoyl-ACP + CoA ⇌ acyl carrier protein + fa11coa, Iso-C17:0 CoA Isoheptadecanoyl-CoA in the cytoplasm. 15-methyl-hexa-decanoyl-ACP[acyl-carrier-protein] transferase (EC 2.3.1.180), encoded by 568703.33.peg.2129.
- 13-methyl-tetra-decanoyl-ACP + CoA ⇌ acyl carrier protein + fa3coa,Iso-C15:0 CoA Isopentadecanoyl-CoA in the cytoplasm. 13-methyl-tetra-decanoyl-ACP[acyl-carrier-protein] transferase (EC 2.3.1.180), encoded by 568703.33.peg.2129.
- 12-methyl-tridecanoyl-ACP + CoA ⇌ acyl carrier protein + fa1coa,Iso-C14:0 CoA Isotetradecanoyl-CoA in the cytoplasm. 12-methyl-tridecanoyl-ACP[acyl-carrier-protein] transferase (EC 2.3.1.180), encoded by 568703.33.peg.2129.
- acyl carrier protein + Isovaleryl-CoA ⇌ 3-methylbutanoyl-ACP,isovaleryl-ACP + CoA in the cytoplasm. 3-methylbutanoyl-CoA[acyl-carrier-protein] transferase (EC 2.3.1.180), encoded by 568703.33.peg.2129.
- CoA + Palmitoyl-ACP (n-C16:0ACP) ⇌ acyl carrier protein + Palmitoyl-CoA (n-C16:0CoA) in the cytoplasm. hexadecanoyl-ACP[acyl-carrier-protein] transferase (EC 2.3.1.180), encoded by 568703.33.peg.2129.
- CoA + Octadecanoyl-ACP (n-C18:0ACP) ⇌ acyl carrier protein + Stearoyl-CoA (n-C18:0CoA) in the cytoplasm. stearyl-ACP[acyl-carrier-protein] transferase (EC 2.3.1.180), encoded by 568703.33.peg.2129.
- CoA + Myristoyl-ACP (n-C14:0ACP) ⇌ acyl carrier protein + Tetradecanoyl-CoA (n-C14:0CoA) in the cytoplasm. tetradecanoyl-ACP[acyl-carrier-protein] transferase (EC 2.3.1.180), encoded by 568703.33.peg.2129.
- 1-tetradecanoyl-sn-glycerol 3-phosphate + Tetradecanoyl-CoA (n-C14:0CoA) → CoA + 1,2-ditetradecanoyl-sn-glycerol 3-phosphate in the cytoplasm. myristoyl-1-acylglycerol-3-phosphate O-acyltransferase (EC 2.3.1.51), encoded by 568703.33.peg.1633.
- CTP + H+ + 1,2-ditetradecanoyl-sn-glycerol 3-phosphate → CDP-1,2-ditetradecanoylglycerol + Diphosphate in the cytoplasm. CDP-diacylglycerol synthetase (n-C14:0) (EC 2.7.7.41), encoded by 568703.33.peg.1622.
- CDP-1,2-ditetradecanoylglycerol + Glycerol 3-phosphate → CMP + H+ + Phosphatidylglycerophosphate (ditetradecanoyl, n-C14:0) in the cytoplasm. Phosphatidylglycerol synthase (n-C14:0) (EC 2.7.8.5), encoded by 568703.33.peg.875.
- 1-octadecanoyl-sn-glycerol 3-phosphate + Stearoyl-CoA (n-C18:0CoA) → CoA + 1,2-dioctadecanoyl-sn-glycerol 3-phosphate in the cytoplasm. stearoyl-1-acylglycerol-3-phosphate O-acyltransferase (EC 2.3.1.51), encoded by 568703.33.peg.1633.
- CTP + H+ + 1,2-dioctadecanoyl-sn-glycerol 3-phosphate → CDP-1,2-dioctadecanoylglycerol + Diphosphate in the cytoplasm. CDP-diacylglycerol synthetase (n-C18:0) (EC 2.7.7.41), encoded by 568703.33.peg.1622.
- CDP-1,2-dioctadecanoylglycerol + Glycerol 3-phosphate → CMP + H+ + Phosphatidylglycerophosphate (dioctadecanoyl, n-C18:0) in the cytoplasm. Phosphatidylglycerol synthase (n-C18:0) (EC 2.7.8.5), encoded by 568703.33.peg.875.
- H2O + Phosphatidylglycerophosphate (dioctadecanoyl, n-C18:0) → Phosphatidylglycerol (dioctadecanoyl, n-C18:0) + phosphate in the cytoplasm. phosphatidylglycerol phosphate phosphatase (n-C18:0) (EC 3.1.3.27), no gene assigned.
- 2 Phosphatidylglycerol (dioctadecanoyl, n-C18:0) ⇌ cardiolipin (tetraoctadecanoyl, n-C18:0) + Glycerol in the cytoplasm. stearoyl-cardiolipin synthase (EC 2.7.8.-), encoded by 568703.33.peg.1270 or 568703.33.peg.1468.
- 2 Phosphatidylglycerol (ditetradecanoyl, n-C14:0) ⇌ cardiolipin (tetratetradecanoyl, n-C14:0) + Glycerol in the cytoplasm. myristoyl-cardiolipin synthase (EC 2.7.8.-), encoded by 568703.33.peg.1270 or 568703.33.peg.1468.
- 2 Phosphatidylglycerol (dihexadecanoyl, n-C16:0) ⇌ cardiolipin (tetrahexadecanoyl, n-C16:0) + Glycerol in the cytoplasm. palmitoyl-cardiolipin synthase (EC 2.7.8.-), encoded by 568703.33.peg.1270 or 568703.33.peg.1468.
- 2 Phosphatidylglycerol (12-methyl-tetradecanoyl, anteiso-C15) ⇌ cardiolipin (12-methyl-tetradecanoyl, anteiso-C15) + Glycerol in the cytoplasm. anteisopentadecanoyl-cardiolipin synthase (EC 2.7.8.-), encoded by 568703.33.peg.1270 or 568703.33.peg.1468.
- 2 Phosphatidylglycerol (14-methyl-hexadecanoyl, anteiso-C17) ⇌ cardiolipin (14-methyl-hexadecanoyl, anteiso-C17) + Glycerol in the cytoplasm. anteisoheptadecanoyl-cardiolipin synthase (EC 2.7.8.-), encoded by 568703.33.peg.1270 or 568703.33.peg.1468.
- 2 Phosphatidylglycerol (12-methyltridecanoyl, iso-C14) ⇌ cardiolipin (12-methyl-tridecanoyl, iso-C14) + Glycerol in the cytoplasm. isotetradecanoyl-cardiolipin synthase (EC 2.7.8.-), encoded by 568703.33.peg.1270 or 568703.33.peg.1468.
- 2 Phosphatidylglycerol (13-methyltetradecanoyl, iso-C15) ⇌ cardiolipin (13-methyl-tetradecanoyl, iso-C15) + Glycerol in the cytoplasm. isopentadecanoyl-cardiolipin synthase (EC 2.7.8.-), encoded by 568703.33.peg.1270 or 568703.33.peg.1468.
- 2 Phosphatidylglycerol (14-methylpentadecanoyl, iso-C16) ⇌ cardiolipin (14-methyl-pentadecanoyl, iso-C16) + Glycerol in the cytoplasm. isohexadecanoyl-cardiolipin synthase (EC 2.7.8.-), encoded by 568703.33.peg.1270 or 568703.33.peg.1468.
- 2 Phosphatidylglycerol (15-methyl-hexadecanoyl, iso-C17) ⇌ cardiolipin (15-methyl-hexadecanoyl, iso-C17) + Glycerol in the cytoplasm. isoheptadecanoyl-cardiolipin synthase (EC 2.7.8.-), encoded by 568703.33.peg.1270 or 568703.33.peg.1468.
- Glycerol + NAD+ → glycerone + H+ + NADH in the cytoplasm. Glycerol dehydrogenase (EC 1.1.1.6), encoded by 568703.33.peg.2954.
- ATP + Glycerol → ADP + Glycerol 3-phosphate + H+ in the cytoplasm. Glycerol Kinase (EC 2.7.1.30), encoded by 568703.33.peg.647 or 568703.33.peg.2667.
- Dodecanoyl-ACP (n-C12:0ACP) + Glycerol 3-phosphate → 1-acyl-sn-glycerol 3-phosphate(2-) + acyl carrier protein in the cytoplasm. glycerol-3-phosphate acyltransferase (C12:0) (EC 2.3.1.15), encoded by 568703.33.peg.1415 and 568703.33.peg.1663.
- 1-acyl-sn-glycerol 3-phosphate(2-) + Dodecanoyl-ACP (n-C12:0ACP) → acyl carrier protein + 1,2-didodecanoyl-sn-glycerol 3-phosphate in the cytoplasm. 1-tetradecanoyl-sn-glycerol 3-phosphate O-acyltransferase (n-C12:0) (EC 2.3.1.51), encoded by 568703.33.peg.1633.
- CTP + H+ + 1,2-didodecanoyl-sn-glycerol 3-phosphate → CDP-1,2-didodecanoylglycerol + Diphosphate in the cytoplasm. CDP-diacylglycerol synthetase (n-C12:0) (EC 2.7.7.41), encoded by 568703.33.peg.1622.
- CDP-1,2-didodecanoylglycerol + Glycerol 3-phosphate → CMP + H+ + Phosphatidylglycerophosphate (didodecanoyl, n-C12:0) in the cytoplasm. Phosphatidylglycerol synthase (n-C12:0) (EC 2.7.8.5), encoded by 568703.33.peg.875.
- Glycerol 3-phosphate + Myristoyl-ACP (n-C14:0ACP) → 1-tetradecanoyl-sn-glycerol 3-phosphate + acyl carrier protein in the cytoplasm. glycerol-3-phosphate acyltransferase (C14:0) (EC 2.3.1.15), encoded by 568703.33.peg.1415 and 568703.33.peg.1663.
- 1-tetradecanoyl-sn-glycerol 3-phosphate + Myristoyl-ACP (n-C14:0ACP) → acyl carrier protein + 1,2-ditetradecanoyl-sn-glycerol 3-phosphate in the cytoplasm. 1-tetradecanoyl-sn-glycerol 3-phosphate O-acyltransferase (n-C14:0) (EC 2.3.1.51), encoded by 568703.33.peg.1633.
- Glycerol 3-phosphate + cis-tetradec-7-enoyl-[acyl-carrier protein] (n-C14:1) → 1-tetradec-7-enoyl-sn-glycerol 3-phosphate + acyl carrier protein in the cytoplasm. glycerol-3-phosphate acyltransferase (C14:1) (EC 2.3.1.15), encoded by 568703.33.peg.1415 and 568703.33.peg.1663.
- 1-tetradec-7-enoyl-sn-glycerol 3-phosphate + cis-tetradec-7-enoyl-[acyl-carrier protein] (n-C14:1) → acyl carrier protein + 1,2-ditetradec-7-enoyl-sn-glycerol 3-phosphate in the cytoplasm. 1-tetradec-7-enoyl-sn-glycerol 3-phosphate O-acyltransferase (n-C14:1) (EC 2.3.1.51), encoded by 568703.33.peg.1633.
- CTP + H+ + 1,2-ditetradec-7-enoyl-sn-glycerol 3-phosphate → CDP-1,2-ditetradec-7-enoylglycerol + Diphosphate in the cytoplasm. CDP-diacylglycerol synthetase (n-C14:1) (EC 2.7.7.41), encoded by 568703.33.peg.1622.
- CDP-1,2-ditetradec-7-enoylglycerol + Glycerol 3-phosphate → CMP + H+ + Phosphatidylglycerophosphate (ditetradec-7-enoyl, n-C14:1) in the cytoplasm. Phosphatidylglycerol synthase (n-C14:1) (EC 2.7.8.5), encoded by 568703.33.peg.875.
- Glycerol 3-phosphate + Palmitoyl-ACP (n-C16:0ACP) → 1-hexadecanoyl-sn-glycerol 3-phosphate + acyl carrier protein in the cytoplasm. glycerol-3-phosphate acyltransferase (C16:0) (EC 2.3.1.15), encoded by 568703.33.peg.1415 and 568703.33.peg.1663.
- 1-hexadecanoyl-sn-glycerol 3-phosphate + Palmitoyl-CoA (n-C16:0CoA) → CoA + 1,2-dihexadecanoyl-sn-glycerol 3-phosphate in the cytoplasm. palmitoyl-1-acylglycerol-3-phosphate O-acyltransferase (EC 2.3.1.51), encoded by 568703.33.peg.1633.
- CTP + H+ + 1,2-dihexadecanoyl-sn-glycerol 3-phosphate → CDP-1,2-dihexadecanoylglycerol + Diphosphate in the cytoplasm. CDP-diacylglycerol synthetase (n-C16:0) (EC 2.7.7.41), encoded by 568703.33.peg.1622.
- CDP-1,2-dihexadecanoylglycerol + Glycerol 3-phosphate → CMP + H+ + Phosphatidylglycerophosphate (dihexadecanoyl, n-C16:0) in the cytoplasm. Phosphatidylglycerol synthase (n-C16:0) (EC 2.7.8.5), encoded by 568703.33.peg.875.
- 1-hexadecanoyl-sn-glycerol 3-phosphate + Palmitoyl-ACP (n-C16:0ACP) → acyl carrier protein + 1,2-dihexadecanoyl-sn-glycerol 3-phosphate in the cytoplasm. 1-hexadecanoyl-sn-glycerol 3-phosphate O-acyltransferase (n-C16:0) (EC 2.3.1.51), encoded by 568703.33.peg.1633.
- Glycerol 3-phosphate + cis-hexadec-9-enoyl-[acyl-carrier protein] (n-C16:1) → 1-hexadec-9-enoyl-sn-glycerol 3-phosphate + acyl carrier protein in the cytoplasm. glycerol-3-phosphate acyltransferase (C16:1) (EC 2.3.1.15), encoded by 568703.33.peg.1415 and 568703.33.peg.1663.
- 1-hexadec-9-enoyl-sn-glycerol 3-phosphate + cis-hexadec-9-enoyl-[acyl-carrier protein] (n-C16:1) → acyl carrier protein + 1,2-dihexadec-9-enoyl-sn-glycerol 3-phosphate in the cytoplasm. 1-hexadec-7-enoyl-sn-glycerol 3-phosphate O-acyltransferase (n-C16:1) (EC 2.3.1.51), encoded by 568703.33.peg.1633.
- CTP + H+ + 1,2-dihexadec-9-enoyl-sn-glycerol 3-phosphate → CDP-1,2-dihexadec-9-enoylglycerol + Diphosphate in the cytoplasm. CDP-diacylglycerol synthetase (n-C16:1) (EC 2.7.7.41), encoded by 568703.33.peg.1622.
- CDP-1,2-dihexadec-9-enoylglycerol + Glycerol 3-phosphate → CMP + H+ + Phosphatidylglycerophosphate (dihexadec-9-enoyl, n-C16:1) in the cytoplasm. Phosphatidylglycerol synthase (n-C16:1) (EC 2.7.8.5), encoded by 568703.33.peg.875.
- Glycerol 3-phosphate + Octadecanoyl-ACP (n-C18:0ACP) → 1-octadecanoyl-sn-glycerol 3-phosphate + acyl carrier protein in the cytoplasm. glycerol-3-phosphate acyltransferase (C18:0) (EC 2.3.1.15), encoded by 568703.33.peg.1415 and 568703.33.peg.1663.
- 1-octadecanoyl-sn-glycerol 3-phosphate + Octadecanoyl-ACP (n-C18:0ACP) → acyl carrier protein + 1,2-dioctadecanoyl-sn-glycerol 3-phosphate in the cytoplasm. 1-octadecanoyl-sn-glycerol 3-phosphate O-acyltransferase (n-C18:0) (EC 2.3.1.51), encoded by 568703.33.peg.1633.
- H2O + 1,2-dioctadecanoyl-sn-glycerol 3-phosphate → 1,2-Diacyl-sn-glycerol (dioctadecanoyl, n-C18:0) + phosphate in the cytoplasm. Phosphatidate phosphatase (n-C18:0) (EC 3.1.3.4), no gene assigned.
- 1,2-Diacyl-sn-glycerol (dioctadecanoyl, n-C18:0) + ATP → ADP + H+ + 1,2-dioctadecanoyl-sn-glycerol 3-phosphate in the cytoplasm. diacylglycerol kinase (n-C18:0) (EC 2.7.1.107), encoded by 568703.33.peg.1553.
- Glycerol 3-phosphate + cis-octadec-11-enoyl-[acyl-carrier protein] (n-C18:1) → 1-octadec-11-enoyl-sn-glycerol 3-phosphate + acyl carrier protein in the cytoplasm. glycerol-3-phosphate acyltransferase (C18:1) (EC 2.3.1.15), encoded by 568703.33.peg.1415 and 568703.33.peg.1663.
- 1-octadec-11-enoyl-sn-glycerol 3-phosphate + cis-octadec-11-enoyl-[acyl-carrier protein] (n-C18:1) → acyl carrier protein + 1,2-dioctadec-11-enoyl-sn-glycerol 3-phosphate in the cytoplasm. 1-octadec-7-enoyl-sn-glycerol 3-phosphate O-acyltransferase (n-C18:1) (EC 2.3.1.51), encoded by 568703.33.peg.1633.
- CTP + H+ + 1,2-dioctadec-11-enoyl-sn-glycerol 3-phosphate → CDP-1,2-dioctadec-11-enoylglycerol + Diphosphate in the cytoplasm. CDP-diacylglycerol synthetase (n-C18:1) (EC 2.7.7.41), encoded by 568703.33.peg.1622.
- CDP-1,2-dioctadec-11-enoylglycerol + Glycerol 3-phosphate → CMP + H+ + Phosphatidylglycerophosphate (dioctadec-11-enoyl, n-C18:1) in the cytoplasm. Phosphatidylglycerol synthase (n-C18:1) (EC 2.7.8.5), encoded by 568703.33.peg.875.
- fa4coa,Anteiso-C15:0 CoA Anteisopentadecanoyl-CoA + Glycerol 3-phosphate + H+ → 1-anteisopentadecanoyl-sn-glycerol 3-phosphate (12-methyl-tetradecanoyl, anteiso-C15) + CoA in the cytoplasm. anteisopentadecanoyl-glycerol-3-phosphate O-acyltransferase (EC 2.3.1.15), encoded by 568703.33.peg.1415 and 568703.33.peg.1663.
- 1-anteisopentadecanoyl-sn-glycerol 3-phosphate (12-methyl-tetradecanoyl, anteiso-C15) + fa4coa,Anteiso-C15:0 CoA Anteisopentadecanoyl-CoA → CoA + H+ + 1,2-dianteisopentadecanoyl-sn-glycerol 3-phosphate (12-methyl-tetradecanoyl, anteiso-C15) in the cytoplasm. anteisopentadecanoyl-1-acylglycerol-3-phosphate O-acyltransferase (EC 2.3.1.51), encoded by 568703.33.peg.1633.
- CTP + H+ + 1,2-dianteisopentadecanoyl-sn-glycerol 3-phosphate (12-methyl-tetradecanoyl, anteiso-C15) → CDP-1,2-dianteisopentadecanoylglycerol (12-methyl-tetradecanoyl, anteiso-C15) + Diphosphate in the cytoplasm. anteisopentadecanoyl-phosphatidate cytidylyltransferase (EC 2.7.7.41), encoded by 568703.33.peg.1622.
- CDP-1,2-dianteisopentadecanoylglycerol (12-methyl-tetradecanoyl, anteiso-C15) + Glycerol 3-phosphate → CMP + H+ + Phosphatidylglycerophosphate (12-methyl-tetradecanoyl, anteiso-C15) in the cytoplasm. anteisopentadecanoyl-CDPdiacylglycerolsn-glycerol-3-phosphate 3-phosphatidyltransferase (EC 2.7.8.5), encoded by 568703.33.peg.875.
- fa12coa,Anteiso-C17:0 CoA Anteisoheptadecanoyl-CoA + Glycerol 3-phosphate → 1-anteisoheptadecanoyl-sn-glycerol 3-phosphate (14-methyl-hexadecanoyl, anteiso-C17) + CoA in the cytoplasm. anteisoheptadecanoyl-glycerol-3-phosphate O-acyltransferase (EC 2.3.1.15), encoded by 568703.33.peg.1415 and 568703.33.peg.1663.
- 1-anteisoheptadecanoyl-sn-glycerol 3-phosphate (14-methyl-hexadecanoyl, anteiso-C17) + fa12coa,Anteiso-C17:0 CoA Anteisoheptadecanoyl-CoA → CoA + 1,2-dianteisoheptadecanoyl-sn-glycerol 3-phosphate (14-methyl-hexadecanoyl, anteiso-C17) in the cytoplasm. anteisoheptadecanoyl-1-acylglycerol-3-phosphate O-acyltransferase (EC 2.3.1.51), encoded by 568703.33.peg.1633.
- CTP + H+ + 1,2-dianteisoheptadecanoyl-sn-glycerol 3-phosphate (14-methyl-hexadecanoyl, anteiso-C17) → CDP-1,2-dianteisoheptadecanoylglycerol (14-methyl-hexadecanoyl, anteiso-C17) + Diphosphate in the cytoplasm. anteisoheptadecanoyl-phosphatidate cytidylyltransferase (EC 2.7.7.41), encoded by 568703.33.peg.1622.
- CDP-1,2-dianteisoheptadecanoylglycerol (14-methyl-hexadecanoyl, anteiso-C17) + Glycerol 3-phosphate → CMP + H+ + Phosphatidylglycerophosphate (14-methyl-hexadecanoyl, anteiso-C17) in the cytoplasm. anteisoheptadecanoyl-CDPdiacylglycerolsn-glycerol-3-phosphate 3-phosphatidyltransferase (EC 2.7.8.5), encoded by 568703.33.peg.875.
- H2O + Phosphatidylglycerophosphate (14-methyl-hexadecanoyl, anteiso-C17) → Phosphatidylglycerol (14-methyl-hexadecanoyl, anteiso-C17) + phosphate in the cytoplasm. anteisoheptadecanoyl-Phosphatidylglycerophosphate phosphohydrolase (EC 3.1.3.27), no gene assigned.
- CDP-1,2-dianteisoheptadecanoylglycerol (14-methyl-hexadecanoyl, anteiso-C17) + L-serine → CMP + H+ + Phosphatidylserine (14-methyl-hexadecanoyl, anteiso-C17) in the cytoplasm. anteisoheptadecanoyl-CDPdiacylglycerol-serine O-phosphatidyltransferase (EC 2.7.8.8), no gene assigned.
- H+ + Phosphatidylserine (14-methyl-hexadecanoyl, anteiso-C17) → CO2 + Phosphatidylethanolamine (14-methyl-hexadecanoyl, anteiso-C17) in the cytoplasm. anteisoheptadecanoyl-phosphatidylserine decarboxylase (EC 4.1.1.65), no gene assigned.
- H2O + 1,2-dianteisoheptadecanoyl-sn-glycerol 3-phosphate (14-methyl-hexadecanoyl, anteiso-C17) → 1,2-Dianteisoheptadecanoyl-sn-glycerol + phosphate in the cytoplasm. anteisoheptadecanoyl-phosphatidic acid phosphatase (EC 3.1.3.4), no gene assigned.
- 1,2-Dianteisoheptadecanoyl-sn-glycerol + UDPglucose ⇌ H+ + Monoglucosyl-1,2 dianteisoheptadecanoylglycerol + UDP in the cytoplasm. anteisoheptadecanoyl-UDP-glucosyltransferase (monoglucosyl), no gene assigned.
- Monoglucosyl-1,2 dianteisoheptadecanoylglycerol + UDPglucose ⇌ Diglucosyl-1,2 dianteisoheptadecanoylglycerol + H+ + UDP in the cytoplasm. anteisoheptadecanoyl-UDP-glucosyltransferase (diglucosyl), no gene assigned.
- 1,2-Dianteisoheptadecanoyl-sn-glycerol + ATP → ADP + H+ + 1,2-dianteisoheptadecanoyl-sn-glycerol 3-phosphate (14-methyl-hexadecanoyl, anteiso-C17) in the cytoplasm. anteisoheptadecanoyl-Diacylglycerol kinase (EC 2.7.1.107), encoded by 568703.33.peg.1553.
- Glycerol 3-phosphate + H+ + fa1coa,Iso-C14:0 CoA Isotetradecanoyl-CoA → 1-isotetradecanoyl-sn-glycerol 3-phosphate (12-methyl-tridecanoyl, iso-C14) + CoA in the cytoplasm. isotetradecanoyl-glycerol-3-phosphate O-acyltransferase (EC 2.3.1.15), encoded by 568703.33.peg.1415 and 568703.33.peg.1663.
- 1-isotetradecanoyl-sn-glycerol 3-phosphate (12-methyl-tridecanoyl, iso-C14) + fa1coa,Iso-C14:0 CoA Isotetradecanoyl-CoA → CoA + H+ + 1,2-diisotetradecanoyl-sn-glycerol 3-phosphate (12-methyl-tridecanoyl, iso-C14) in the cytoplasm. isotetradecanoyl-1-acylglycerol-3-phosphate O-acyltransferase (EC 2.3.1.51), encoded by 568703.33.peg.1633.
- CTP + H+ + 1,2-diisotetradecanoyl-sn-glycerol 3-phosphate (12-methyl-tridecanoyl, iso-C14) → CDP-1,2-diisotetradecanoylglycerol (12-methyl-tridecanoyl, iso-C14) + Diphosphate in the cytoplasm. isotetradecanoyl-phosphatidate cytidylyltransferase (EC 2.7.7.41), encoded by 568703.33.peg.1622.
- CDP-1,2-diisotetradecanoylglycerol (12-methyl-tridecanoyl, iso-C14) + Glycerol 3-phosphate → CMP + H+ + Phosphatidylglycerophosphate (12-methyltridecanoyl, iso-C14) in the cytoplasm. isotetradecanoyl-CDPdiacylglycerolsn-glycerol-3-phosphate 3-phosphatidyltransferase (EC 2.7.8.5), encoded by 568703.33.peg.875.
- Glycerol 3-phosphate + H+ + fa3coa,Iso-C15:0 CoA Isopentadecanoyl-CoA → 1-isopentadecanoyl-sn-glycerol 3-phosphate (13-methyl-tetradecanoyl, iso-C15) + CoA in the cytoplasm. isopentadecanoyl-glycerol-3-phosphate O-acyltransferase (EC 2.3.1.15), encoded by 568703.33.peg.1415 and 568703.33.peg.1663.
- 1-isopentadecanoyl-sn-glycerol 3-phosphate (13-methyl-tetradecanoyl, iso-C15) + fa3coa,Iso-C15:0 CoA Isopentadecanoyl-CoA → CoA + H+ + 1,2-diisopentadecanoyl-sn-glycerol 3-phosphate (13-methyl-tetradecanoyl, iso-C15) in the cytoplasm. isopentadecanoyl-1-acylglycerol-3-phosphate O-acyltransferase (EC 2.3.1.51), encoded by 568703.33.peg.1633.
- CTP + H+ + 1,2-diisopentadecanoyl-sn-glycerol 3-phosphate (13-methyl-tetradecanoyl, iso-C15) → CDP-1,2-diisopentadecanoylglycerol (13-methyl-tetradecanoyl, iso-C15) + Diphosphate in the cytoplasm. isopentadecanoyl-phosphatidate cytidylyltransferase (EC 2.7.7.41), encoded by 568703.33.peg.1622.
- CDP-1,2-diisopentadecanoylglycerol (13-methyl-tetradecanoyl, iso-C15) + Glycerol 3-phosphate → CMP + H+ + Phosphatidylglycerophosphate (13-methyltetradecanoyl, iso-C15) in the cytoplasm. isopentadecanoyl-CDPdiacylglycerolsn-glycerol-3-phosphate 3-phosphatidyltransferase (EC 2.7.8.5), encoded by 568703.33.peg.875.
- Glycerol 3-phosphate + H+ + fa6coa,Iso-C16:0 CoA Isohexadecanoyl-CoA → 1-isohexadecanoyl-sn-glycerol 3-phosphate (14-methyl-pentadecanoyl, iso-C16) + CoA in the cytoplasm. isohexadecanoyl-glycerol-3-phosphate O-acyltransferase (EC 2.3.1.15), encoded by 568703.33.peg.1415 and 568703.33.peg.1663.
- 1-isohexadecanoyl-sn-glycerol 3-phosphate (14-methyl-pentadecanoyl, iso-C16) + fa6coa,Iso-C16:0 CoA Isohexadecanoyl-CoA → CoA + H+ + 1,2-diisohexadecanoyl-sn-glycerol 3-phosphate (14-methyl-pentadecanoyl, iso-C16) in the cytoplasm. isohexadecanoyl-1-acylglycerol-3-phosphate O-acyltransferase (EC 2.3.1.51), encoded by 568703.33.peg.1633.
- CTP + H+ + 1,2-diisohexadecanoyl-sn-glycerol 3-phosphate (14-methyl-pentadecanoyl, iso-C16) → CDP-1,2-diisohexadecanoylglycerol (14-methyl-pentadecanoyl, iso-C16) + Diphosphate in the cytoplasm. isohexadecanoyl-phosphatidate cytidylyltransferase (EC 2.7.7.41), encoded by 568703.33.peg.1622.
- CDP-1,2-diisohexadecanoylglycerol (14-methyl-pentadecanoyl, iso-C16) + Glycerol 3-phosphate → CMP + H+ + Phosphatidylglycerophosphate (14-methylpentadecanoyl, iso-C16) in the cytoplasm. isohexadecanoyl-CDPdiacylglycerolsn-glycerol-3-phosphate 3-phosphatidyltransferase (EC 2.7.8.5), encoded by 568703.33.peg.875.
- Glycerol 3-phosphate + fa11coa, Iso-C17:0 CoA Isoheptadecanoyl-CoA → 1-isoheptadecanoyl-sn-glycerol 3-phosphate (15-methyl-hexadecanoyl, iso-C17) + CoA in the cytoplasm. isoheptadecanoyl-glycerol-3-phosphate O-acyltransferase (EC 2.3.1.15), encoded by 568703.33.peg.1415 and 568703.33.peg.1663.
- 1-isoheptadecanoyl-sn-glycerol 3-phosphate (15-methyl-hexadecanoyl, iso-C17) + fa11coa, Iso-C17:0 CoA Isoheptadecanoyl-CoA → CoA + 1,2-diisoheptadecanoyl-sn-glycerol 3-phosphate (15-methyl-hexadecanoyl, iso-C17) in the cytoplasm. isoheptadecanoyl-1-acylglycerol-3-phosphate O-acyltransferase (EC 2.3.1.51), encoded by 568703.33.peg.1633.
- CTP + H+ + 1,2-diisoheptadecanoyl-sn-glycerol 3-phosphate (15-methyl-hexadecanoyl, iso-C17) → CDP-1,2-diisoheptadecanoylglycerol (15-methyl-hexadecanoyl, iso-C17) + Diphosphate in the cytoplasm. isoheptadecanoyl-phosphatidate cytidylyltransferase (EC 2.7.7.41), encoded by 568703.33.peg.1622.
- CDP-1,2-diisoheptadecanoylglycerol (15-methyl-hexadecanoyl, iso-C17) + Glycerol 3-phosphate → CMP + H+ + Phosphatidylglycerophosphate (15-methyl-hexadecanoyl, iso-C17) in the cytoplasm. isoheptadecanoyl-CDPdiacylglycerolsn-glycerol-3-phosphate 3-phosphatidyltransferase (EC 2.7.8.5), encoded by 568703.33.peg.875.
- H2O + Phosphatidylglycerophosphate (15-methyl-hexadecanoyl, iso-C17) → Phosphatidylglycerol (15-methyl-hexadecanoyl, iso-C17) + phosphate in the cytoplasm. isoheptadecanoyl-Phosphatidylglycerophosphate phosphohydrolase (EC 3.1.3.27), no gene assigned.
- CDP-1,2-diisoheptadecanoylglycerol (15-methyl-hexadecanoyl, iso-C17) + L-serine → CMP + H+ + Phosphatidylserine (15-methyl-hexadecanoyl, iso-C17) in the cytoplasm. isoheptadecanoyl-CDPdiacylglycerol-serine O-phosphatidyltransferase (EC 2.7.8.8), no gene assigned.
- H+ + Phosphatidylserine (15-methyl-hexadecanoyl, iso-C17) → CO2 + Phosphatidylethanolamine (15-methyl-hexadecanoyl, iso-C17) in the cytoplasm. isoheptadecanoyl-phosphatidylserine decarboxylase (EC 4.1.1.65), no gene assigned.
- H2O + 1,2-diisoheptadecanoyl-sn-glycerol 3-phosphate (15-methyl-hexadecanoyl, iso-C17) → 1,2-Diisoheptadecanoyl-sn-glycerol + phosphate in the cytoplasm. isoheptadecanoyl-phosphatidic acid phosphatase (EC 3.1.3.4), no gene assigned.
- 1,2-Diisoheptadecanoyl-sn-glycerol + ATP → ADP + H+ + 1,2-diisoheptadecanoyl-sn-glycerol 3-phosphate (15-methyl-hexadecanoyl, iso-C17) in the cytoplasm. isoheptadecanoyl-Diacylglycerol kinase (EC 2.7.1.107), encoded by 568703.33.peg.1553.
- CTP + Glycerol 3-phosphate + H+ → CDPglycerol + Diphosphate in the cytoplasm. glycerol-3-phosphate cytidylyltransferase (EC 2.7.7.39), no gene assigned.
- Glycerol 3-phosphate + NAD+ ⇌ Dihydroxyacetone phosphate + H+ + NADH in the cytoplasm. Glycerol-3-Phosphate Dehydrogenase (NAD) (EC 1.1.1.94), encoded by 568703.33.peg.909.
- Glycerol 3-phosphate + NADP+ → Dihydroxyacetone phosphate + H+ + NADPH in the cytoplasm. glycerol-3-phosphate dehydrogenase (NADP) (EC 1.1.1.94), encoded by 568703.33.peg.909.
- Glycerol 3-phosphate + Ubiquinone-8 → Dihydroxyacetone phosphate + Ubiquinol-8 in the cytoplasm. glycerol-3-phosphate dehydrogenase (ubiquinone-8) (EC 1.1.99.5), encoded by 568703.33.peg.646.
- Glycerol 3-phosphate + Menaquinone 8 → Dihydroxyacetone phosphate + Menaquinol 8 in the cytoplasm. glycerol-3-phosphate dehydrogenase (menaquinone-8) (EC 1.1.99.5), encoded by 568703.33.peg.646.
- 2-Demethylmenaquinone 8 + Glycerol 3-phosphate → 2-Demethylmenaquinol 8 + Dihydroxyacetone phosphate in the cytoplasm. glycerol-3-phosphate dehydrogenase (demethylmenaquinone-8) (EC 1.1.99.5), encoded by 568703.33.peg.646.
- FAD + Glycerol 3-phosphate → Dihydroxyacetone phosphate + FADH2 in the cytoplasm. glycerol 3 phosphate dehydrogenase FAD (EC 1.1.5.3), encoded by 568703.33.peg.646.
- CDP-1,2-dioctadecanoylglycerol + L-serine → CMP + H+ + phosphatidylserine (dioctadecanoyl, n-C18:0) in the cytoplasm. Phosphatidylserine syntase (n-C18:0) (EC 2.7.8.8), no gene assigned.
- H+ + phosphatidylserine (dioctadecanoyl, n-C18:0) → CO2 + phosphatidylethanolamine (dioctadecanoyl, n-C18:0) in the cytoplasm. Phosphatidylserine decarboxylase (n-C18:0) (EC 4.1.1.65), no gene assigned.
- Acetyl-CoA + H2O + 2,3,4,5-Tetrahydrodipicolinate ⇌ N Acetyl L 2 amino 6 oxopimelate + CoA in the cytoplasm. apolipoprotein N acyl transferase (EC 2.3.1.-), encoded by 568703.3.2175.peg or 568703.3.825.peg.
- 1,2-Diacyl-sn-glycerol (didodecanoyl, n-C12:0) + ATP → ADP + H+ + 1,2-didodecanoyl-sn-glycerol 3-phosphate in the cytoplasm. diacylglycerol kinase (n-C12:0) (EC 2.7.1.107), encoded by 568703.33.peg.1553.
- 1,2-Diacyl-sn-glycerol (ditetradecanoyl, n-C14:0) + ATP → ADP + H+ + 1,2-ditetradecanoyl-sn-glycerol 3-phosphate in the cytoplasm. diacylglycerol kinase (n-C14:0) (EC 2.7.1.107), encoded by 568703.33.peg.1553.
- 1,2-Diacyl-sn-glycerol (ditetradec-7-enoyl, n-C14:1) + ATP → ADP + H+ + 1,2-ditetradec-7-enoyl-sn-glycerol 3-phosphate in the cytoplasm. diacylglycerol kinase (n-C14:1) (EC 2.7.1.107), encoded by 568703.33.peg.1553.
- 1,2-Diacyl-sn-glycerol (dihexadecanoyl, n-C16:0) + ATP → ADP + H+ + 1,2-dihexadecanoyl-sn-glycerol 3-phosphate in the cytoplasm. diacylglycerol kinase (n-C16:0) (EC 2.7.1.107), encoded by 568703.33.peg.1553.
- 1,2-Diacyl-sn-glycerol (dihexadec-9-enoyl, n-C16:1) + ATP → ADP + H+ + 1,2-dihexadec-9-enoyl-sn-glycerol 3-phosphate in the cytoplasm. diacylglycerol kinase (n-C16:1) (EC 2.7.1.107), encoded by 568703.33.peg.1553.
- 1,2-Diacyl-sn-glycerol (dioctadec-11-enoyl, n-C18:1) + ATP → ADP + H+ + 1,2-dioctadec-11-enoyl-sn-glycerol 3-phosphate in the cytoplasm. diacylglycerol kinase (n-C18:1) (EC 2.7.1.107), encoded by 568703.33.peg.1553.
- sn-Glycero-3-phosphocholine + H2O → Choline + Glycerol 3-phosphate + H+ in the cytoplasm. Glycerophosphodiester Phosphodiesterase (Glycerophosphocholine) (EC 3.1.4.2, 3.1.4.46), encoded by 568703.33.peg.2786 or 568703.33.peg.806 or 568703.33.peg.1799.
- sn-Glycero-3-phosphoethanolamine + H2O → Ethanolamine + Glycerol 3-phosphate + H+ in the cytoplasm. Glycerophosphodiester phosphodiesterase (Glycerophosphoethanolamine) (EC 3.1.4.46), encoded by 568703.33.peg.2786 or 568703.33.peg.806 or 568703.33.peg.1799.
- Glycerophosphoglycerol + H2O → Glycerol 3-phosphate + Glycerol + H+ in the cytoplasm. Glycerophosphodiester phosphodiesterase (Glycerophosphoglycerol) (EC 3.1.4.46), encoded by 568703.33.peg.2786 or 568703.33.peg.806 or 568703.33.peg.1799.
- 1,2-Dianteisopentadecanoyl-sn-glycerol + ATP → ADP + H+ + 1,2-dianteisopentadecanoyl-sn-glycerol 3-phosphate (12-methyl-tetradecanoyl, anteiso-C15) in the cytoplasm. anteisopentadecanoyl-Diacylglycerol kinase (EC 2.7.1.107), encoded by 568703.33.peg.1553.
- 1,2-Diisohexadecanoyl-sn-glycerol + ATP → ADP + H+ + 1,2-diisohexadecanoyl-sn-glycerol 3-phosphate (14-methyl-pentadecanoyl, iso-C16) in the cytoplasm. isohexadecanoyl-Diacylglycerol kinase (EC 2.7.1.107), encoded by 568703.33.peg.1553.
- 1,2-Diisopentadecanoyl-sn-glycerol + ATP → ADP + H+ + 1,2-diisopentadecanoyl-sn-glycerol 3-phosphate (13-methyl-tetradecanoyl, iso-C15) in the cytoplasm. isopentadecanoyl-Diacylglycerol kinase (EC 2.7.1.107), encoded by 568703.33.peg.1553.
- 1,2-Diisotetradecanoyl-sn-glycerol + ATP → ADP + H+ + 1,2-diisotetradecanoyl-sn-glycerol 3-phosphate (12-methyl-tridecanoyl, iso-C14) in the cytoplasm. isotetradecanoyl-Diacylglycerol kinase (EC 2.7.1.107), encoded by 568703.33.peg.1553.

Subsystem: Glycerophospholipid metabolism